One subsystem of Path2Models BMID000000141128, a genome-scale metabolic model of Pantoea sp. (strain At-9b): 3 reactions and 13 genes.
The model assigns no subsystems; reactions are grouped by the KEGG pathway of their KEGG reaction, so a group may be only a fragment of its pathway. Arrows are two-way because the pipeline did not curate directions.

1. ATP:D-glucose 6-phosphotransferase, EC 2.7.1.1, 2.7.1.2
   H(+) + beta-D-glucose 6-phosphate(2-) + ADP ⇌ ATP + D-glucopyranose  (intracellular)
   Genes: Pat9b_2817

2. FMNH2:NADP+ oxidoreductase, EC 1.5.1.-, 1.5.1.29, 1.5.1.38, 1.5.1.39
   2 H(+) + flavin mononucleotide + NADPH ⇌ FMNH2 + NADP(+)  (intracellular)
   Genes: Pat9b_1355 or Pat9b_0192 or MetaCyc_GI0L_5530_MONOMER or MetaCyc_GI0L_1401_MONOMER or MetaCyc_GI0L_1976_MONOMER

3. FMNH2:NAD+ oxidoreductase, EC 1.5.1.-, 1.5.1.29, 1.5.1.39, 1.5.1.41, 1.5.1.42
   2 H(+) + NADH(2-) + flavin mononucleotide ⇌ FMNH2 + NAD(+)  (intracellular)
   Genes: Pat9b_0192 or Pat9b_1355 or MetaCyc_GI0L_5678_MONOMER or MetaCyc_GI0L_5524_MONOMER or MetaCyc_GI0L_4109_MONOMER or MetaCyc_GI0L_4826_MONOMER or MetaCyc_GI0L_1739_MONOMER or MetaCyc_GI0L_3363_MONOMER or MetaCyc_GI0L_3564_MONOMER

Subsystem: Butirosin and neomycin biosynthesis